One subsystem of EMBL GEMs Xanthomonas massiliensis SN8, a genome-scale metabolic model of Xanthomonas massiliensis SN8: 5 reactions and 4 genes.
The model file names no subsystems; reactions are grouped by the subsystem or pathway that their identifiers have in BiGG, VMH, KEGG or MetaCyc, so a group may be only a fragment of its pathway.

reaction | equation | compartment | EC | gene rule | PMID
4 Hydroxyphenylpyruvateoxygen oxidoreductase | 3-(4-Hydroxyphenyl)pyruvate + O2 -> CO2 + Homogentisate | cytosol | 1.13.11.27 | WP_066098394.1 | -
Homogentisateoxygen 1 2 oxidoreductase  decyclizing | O2 + Homogentisate -> H+ + 4 Maleylacetoacetate | cytosol | 1.13.11.5 | WP_066098392.1 | -
Maleylacetoacetate isomerase | 4 Maleylacetoacetate -> 4 Fumarylacetoacetate | cytosol | 5.2.1.2 | WP_066094799.1 | -
Fumarylacetoacetase | H2O + 4 Fumarylacetoacetate -> Acetoacetate + Fumarate + H+ | cytosol | 3.7.1.2 | - | -
2-hydroxyhepta-2,4-diene-1,7-dioate isomerase | 2-Hydroxyhepta-2-4-dienedioate <-> 2-Oxohept-3-ene-1,7-dioate | cytosol | - | WP_066097523.1 | -

Subsystem: Tyrosine metabolism